# Cardiolipin Biosynthesis CL(i-13:0/i-15:0/i-19:0/a-21:0)[rac] (PW537907)

Organism: Mus musculus
Category: Metabolic
Propagated by homology from PW449496

## Reactions among these elements
1. Dihydroxyacetone phosphate + NADH => Glycerol 3-phosphate + NAD; catalyst: Glycerol-3-phosphate dehydrogenase [NAD(+)], cytoplasmic (Gpd1)
2. Isotridecanoyl-CoA + Glycerol 3-phosphate => Coenzyme A + LysoPA(i-13:0/0:0); catalyst: Glycerol-3-phosphate acyltransferase
3. LysoPA(i-13:0/0:0) + Isopentadecanoyl-CoA => PA(i-13:0/i-15:0) + Coenzyme A; catalyst: 1-Acyl-sn-glycerol-3-phosphate acyltransferase epsilon
4. Cytidine triphosphate + PA(i-13:0/i-15:0) => Pyrophosphate + CDP-DG(i-13:0/i-15:0); catalyst: Phosphatidate cytidylyltransferase 2
5. CDP-DG(i-13:0/i-15:0) + Glycerol 3-phosphate => PGP(i-13:0/i-15:0) + Cytidine monophosphate; catalyst: CDP-diacylglycerol--glycerol-3-phosphate 3-phosphatidyltransferase, mitochondrial

## Proteins
Glycerol-3-phosphate dehydrogenase [NAD(+)], cytoplasmic (Gpd1, P13707); Glycerol-3-phosphate dehydrogenase [NAD(+)], cytoplasmic (Gpd1, Q5DTS5); 1-Acyl-sn-glycerol-3-phosphate acyltransferase epsilon (Agpat5, Q9D1E8); 1-acyl-sn-glycerol-3-phosphate acyltransferase epsilon (Agpat5, Q8CGN6); Phosphatidate cytidylyltransferase 2 (Cds2, Q99L43); Phosphatidate cytidylyltransferase 2 (Cds2, Q6NSU1); CDP-diacylglycerol--glycerol-3-phosphate 3-phosphatidyltransferase, mitochondrial (Pgs1, Q8BHF7); CDP-diacylglycerol--glycerol-3-phosphate 3-phosphatidyltransferase, mitochondrial (Pgs1, Q8R4R7); Phosphatidylglycerophosphatase and protein-tyrosine phosphatase 1 (Ptpmt1, Q66GT5); Phosphatidylglycerophosphatase and protein-tyrosine phosphatase 1 (Ptpmt1, Q9D622); Glycerol-3-phosphate acyltransferase; Cardiolipin synthase

## Genes in the diagram
Gpam, Crls1

## Metabolites
CDP-DG(i-13:0/i-15:0); CDP-DG(i-19:0/a-21:0); Coenzyme A; Cytidine monophosphate; Cytidine triphosphate; Dihydroxyacetone phosphate; Glycerol 3-phosphate; Hydrogen Ion; Isopentadecanoyl-CoA; Isotridecanoyl-CoA; LysoPA(i-13:0/0:0); NAD; NADH; PA(i-13:0/i-15:0); PG(16:0/16:0); PGP(i-13:0/i-15:0); Phosphate; Pyrophosphate; Water

## Description
Cardiolipin (CL) is an important component of the inner mitochondrial membrane where it constitutes about 20% of the total lipid composition. It is essential for the optimal function of numerous enzymes that are involved in mitochondrial energy metabolism (Wikipedia). Cardiolipin biosynthesis occurs mainly in the mitochondria, but there also exists an alternative synthesis route for CDP-diacylglycerol that takes place in the endoplasmic reticulum. This second route may supplement this pathway. All membrane-localized enzymes are coloured dark green in the image. First, dihydroxyacetone phosphate (or glycerone phosphate) from glycolysis is used by the cytosolic enzyme glycerol-3-phosphate dehydrogenase [NAD(+)] to synthesize sn-glycerol 3-phosphate. Second, the mitochondrial outer membrane enzyme glycerol-3-phosphate acyltransferase esterifies an acyl-group to the sn-1 position of sn-glycerol 3-phosphate to form 1-acyl-sn-glycerol 3-phosphate (lysophosphatidic acid or LPA). Third, the enzyme 1-acyl-sn-glycerol-3-phosphate acyltransferase converts LPA into phosphatidic acid (PA or 1,2-diacyl-sn-glycerol 3-phosphate) by esterifying an acyl-group to the sn-2 position of the glycerol backbone. PA is then transferred to the inner mitochondrial membrane to continue cardiolipin synthesis. Fourth, magnesium-dependent phosphatidate cytidylyltransferase catalyzes the conversion of PA into CDP-diacylglycerol. Fifth, CDP-diacylglycerol--glycerol-3-phosphate 3-phosphatidyltransferase synthesizes phosphatidylglycerophosphate (PGP). Sixth, phosphatidylglycerophosphatase and protein-tyrosine phosphatase dephosphorylates PGP to form phosphatidylglycerol (PG). Last, cardiolipin synthase catalyzes the synthesis of cardiolipin by transferring a phosphatidyl group from a second CDP-diacylglycerol to PG. It requires a divalent metal cation cofactor.